One subsystem of output_pathwaytools_UTI89 (PaulineGHG/aucomana), a genome-scale metabolic model of an organism or community that the file does not name: 6 reactions and 2 genes.

1. methionine aminopeptidase
   an N-terminal-L-methionyl-L-cysteinyl-[protein] + H2O => an N-terminal L-cysteinyl-[protein] + L-methionine  (cytosol)
   Genes: UTI89_C0182

2. RXN-17881
   an N-terminal L-cysteinyl-[protein] + hydrogen peroxide => an N-terminal 3-sulfeno-L-alanyl-[protein] + H2O  (cytosol)

3. RXN-17882
   an N-terminal 3-sulfeno-L-alanyl-[protein] + hydrogen peroxide => an N-terminal 3-sulfino-L-alanyl-[protein] + H2O  (cytosol)

4. RXN-17883
   an N-terminal 3-sulfino-L-alanyl-[protein] + hydrogen peroxide => an N-terminal 3-sulfo-L-alanyl-[protein] + H2O + H+  (cytosol)

5. hypothetical protein YcjY
   an N-terminal-Nα-acetyl-L-methionyl-L-asparaginyl-[protein] + H2O => an N-terminal L-asparaginyl-[protein] + N-acetyl-L-methionine  (cytosol)
   Genes: UTI89_C1599

6. hypothetical protein YcjY
   an N-terminal Nα-acetyl-L-methionyl-L-glutaminyl-[protein] + H2O => an N-terminal L-glutaminyl-[protein] + N-acetyl-L-methionine  (cytosol)
   Genes: UTI89_C1599

Genes: UTI89_C0182, UTI89_C1599

Subsystem: Arg/N-end rule pathway (eukaryotic)